One subsystem of Path2Models BMID000000140765, a genome-scale metabolic model of Agrobacterium tumefaciens (strain C58 / ATCC 33970): 16 reactions and 9 genes.
The model assigns no subsystems; reactions are grouped by the KEGG pathway of their KEGG reaction, so a group may be only a fragment of its pathway. Arrows are two-way because the pipeline did not curate directions.

1. R06851, EC 1.14.13.-
   H2O + NADP(+) + benzene-1,2,4-triol ⇌ H(+) + hydroquinone + dioxygen + NADPH  (intracellular)
   Genes: ATU_RS15930 [Atu3441] or ATU_RS15970 [Atu3450]

2. benzene,NADH:oxygene 1,2-oxidoreductase, EC 1.14.12.3
   H(+) + NADH(2-) + benzene + dioxygen ⇌ cis-1,2-dihydrobenzene-1,2-diol + NAD(+)  (intracellular)
   Genes: ATU_RS05035 [Atu1013]

3. R05448, EC 1.14.13.-
   H2O + 2,6-dichloro-p-hydroquinone + NAD(+) ⇌ H(+) + NADH(2-) + dioxygen + 2,6-dichlorophenol  (intracellular)
   Genes: ATU_RS15930 [Atu3441] or ATU_RS15970 [Atu3450]

4. R05449, EC 1.14.13.-
   H2O + 2,6-dichloro-p-hydroquinone + Cl(-) + 2 NAD(+) ⇌ H(+) + 2 NADH(2-) + dioxygen + 2,4,6-trichlorophenol  (intracellular)
   Genes: ATU_RS15930 [Atu3441] or ATU_RS15970 [Atu3450]

5. R05446, EC 1.14.13.-
   H2O + Cl(-) + 5-chlorohydroxyquinol + 2 NAD(+) ⇌ H(+) + 2 NADH(2-) + 2,5-dichloro-p-quinol + dioxygen  (intracellular)
   Genes: ATU_RS05035 [Atu1013]

6. 4-carboxymethylenebut-2-en-4-olide lactonohydrolase, EC 3.1.1.45
   H2O + trans-dienelactone ⇌ H(+) + maleylacetate  (intracellular)
   Genes: ATU_RS03070 [Atu0627]

7. 4-Carboxymethylenebut-2-en-4-olide lactonohydrolase, EC 3.1.1.45
   H2O + 4-carboxylatomethylenebut-2-en-4-olide ⇌ H(+) + maleylacetate  (intracellular)
   Genes: ATU_RS03070 [Atu0627]

8. 1,3,4,6-tetrachloro-1,4-cyclohexadiene chlorohydrolase, EC 3.8.1.5
   H2O + (3R,6R)-1,3,4,6-tetrachlorocyclohexa-1,4-diene ⇌ H(+) + 2,4,5-trichlorocyclohexa-2,5-dien-1-ol + Cl(-)  (intracellular)
   Genes: ATU_RS23320 [Atu6064]

9. R05370, EC 3.8.1.5
   H2O + 2,4,5-trichlorocyclohexa-2,5-dien-1-ol ⇌ H(+) + Cl(-) + 2,5-dichloro-2,5-cyclohexadiene-1,4-diol  (intracellular)
   Genes: ATU_RS23320 [Atu6064]

10. Chloroacetic acid halidohydrolase, EC 3.8.1.10, 3.8.1.2, 3.8.1.3, 3.8.1.9
   H(+) + glycolate + Cl(-) ⇌ chloroacetate + H2O  (intracellular)
   Genes: ATU_RS25325 [Atu5297] or ATU_RS26245 [Atu5495] or ATU_RS03925 [Atu0797] or ATU_RS15760 [Atu3405]

11. beta-hexachlorocyclohexane halidohydrolase, EC 3.8.1.5
   H2O + beta-hexachlorocyclohexane ⇌ H(+) + Cl(-) + beta-2,3,4,5,6-Pentachlorocyclohexanol  (intracellular)
   Genes: ATU_RS23320 [Atu6064]

12. beta-2,3,4,5,6-Pentachlorocyclohexanol halidohydrolase, EC 3.8.1.5
   H2O + beta-2,3,4,5,6-Pentachlorocyclohexanol ⇌ H(+) + Cl(-) + beta-2,3,5,6-Tetrachloro-1,4-cyclohexanediol  (intracellular)
   Genes: ATU_RS23320 [Atu6064]

13. 4-carboxymethylenebut-2-en-4-olide lactonohydrolase, EC 3.1.1.45
   H2O + 2,5-dichloro-trans-dienelactone ⇌ H(+) + 2,5-dichloro-4-oxohex-2-enedioate(2-)  (intracellular)
   Genes: ATU_RS03070 [Atu0627]

14. R05511, EC 3.1.1.45
   H2O + cis-2-chloro-4-carboxylatomethylenebut-2-en-1,4-olide ⇌ H(+) + 2-chloromaleylacetate  (intracellular)
   Genes: ATU_RS03070 [Atu0627]

15. Protoanemonin lactonohydrolase, EC 3.1.1.45
   H2O + protoanemonin ⇌ H(+) + cis-Acetylacrylate  (intracellular)
   Genes: ATU_RS03070 [Atu0627]

16. 2,3,5-trichlorodienelactone lactonohydrolase, EC 3.1.1.45
   H2O + 2,3,5-Trichlorodienelactone ⇌ H(+) + 2,3,5-trichloromaleylacetic acid  (intracellular)
   Genes: ATU_RS03070 [Atu0627]

Genes: ATU_RS15930, ATU_RS15970, ATU_RS03070, ATU_RS23320, ATU_RS25325, ATU_RS26245, ATU_RS03925, ATU_RS15760, ATU_RS05035

Subsystem: Chlorocyclohexane and chlorobenzene degradation